Reactions with no subsystem in Levilactobacillus brevis EW (part 2 of 2)
Subsystem of Lactobacillus brevis EW (Tjmoutinho/Lactobacillus), a genome-scale metabolic model of Levilactobacillus brevis EW. It holds 297 reactions and 222 genes.

reaction | equation | compartment | EC | gene rule | PMID
Maltodextrin glucosidase (maltoheptaose) | H2O + Maltoheptaose ⇌ D-Glucose + Maltohexaose | cytosol | - | 1350467_._3_._peg_._1684 | -
beta-glucosidase (methyl-alpha-D-glucoside) | H2O + alpha-Methyl-D-glucoside ⇌ D-Glucose + Methanol | cytosol | 3.2.1.21 | 1350467_._3_._peg_._1236 or 1350467_._3_._peg_._1981 | -
beta-glucosidase | H2O + beta-Methylglucoside ⇌ D-Glucose + Methanol | cytosol | 3.2.1.21 | 1350467_._3_._peg_._1236 or 1350467_._3_._peg_._1981 | -
Gal-beta1->3GalNAc-beta1->4Gal-beta1->4Glc-beta1->1'Cer galactohydrolase | H2O + GA1 ⇌ Galactose + GA2 | cytosol | 3.2.1.23 | 1350467_._3_._peg_._1234 | -
rxn06752 | H2O + GM2 ⇌ Neu5Ac + GA2 | cytosol | 3.2.1.18 | 1350467_._3_._peg_._1236 or 1350467_._3_._peg_._1981 | -
rxn06394 | Neu5Ac + LacCer ⇌ H2O + GM3 | cytosol | 3.2.1.18 | 1350467_._3_._peg_._1236 or 1350467_._3_._peg_._1981 | -
rxn03467 | H2O + GT1b ⇌ Neu5Ac + GD1b | cytosol | 3.2.1.18 | 1350467_._3_._peg_._1236 or 1350467_._3_._peg_._1981 | -
rxn06760 | Neu5Ac + GM1 ⇌ H2O + GD1a | cytosol | 3.2.1.18 | 1350467_._3_._peg_._1236 or 1350467_._3_._peg_._1981 | -
rxn03185 | CMP-N-acetylneuraminate + GD1a ⇌ CMP + H+ + GT1b | cytosol | 2.4.99.8 | 1350467_._3_._peg_._392 | -
rxn06759 | CMP-N-acetylneuraminate + GM1 ⇌ CMP + H+ + GD1b | cytosol | 2.4.99.8 | 1350467_._3_._peg_._392 | -
ATP:nucleoside-phosphate phosphotransferase | ATP + Nucleoside phosphate ⇌ ADP + NDP | cytosol | 2.7.4.4 | 1350467_._3_._peg_._385 | -
diacylglycerol kinase (n-C14:1) | ATP + 1,2-Diacyl-sn-glycerol ditetradec-7-enoyl ⇌ ADP + 1,2-ditetradec-7-enoyl-sn-glycerol 3-phosphate | cytosol | 2.7.1.107 | 1350467_._3_._peg_._139 | -
CDP-diacylglycerol synthetase (n-C14:1) | CTP + 1,2-ditetradec-7-enoyl-sn-glycerol 3-phosphate ⇌ PPi + H+ + CDP-1,2-ditetradec-7-enoylglycerol | cytosol | 2.7.7.41 | 1350467_._3_._peg_._86 | -
NADH dehydrogenase (menaquinone-8 & 0 protons) | NADH + H+ + Menaquinone 8 → NAD + Menaquinol 8 | cytosol | 1.6.5.3 | 1350467_._3_._peg_._1154 | -
quinone reductase | NADH + H+ + 2-Demethylmenaquinone 8 → NAD + 2-Demethylmenaquinol 8 | cytosol | 1.6.5.2, 1.6.5.3 | 1350467_._3_._peg_._1154 | -
ATP:sedoheptulose 1-phosphotransferase | ATP + Volemulose ⇌ ADP + Sedoheptulose 1-phosphate | cytosol | 2.7.1.3 | 1350467_._3_._peg_._2183 | -
reduced-riboflavin:NAD+ oxidoreductase | NADH + 2 H+ + Riboflavin ⇌ NAD + Reduced riboflavin | cytosol | 1.5.1.30, 1.5.1.41 | 1350467_._3_._peg_._395 | -
2-Acetolactate carboxy-lyase | H+ + ALCTT → CO2 + ACTN | cytosol | 4.1.1.5 | 1350467_._3_._peg_._969 | -
NAD kinase (dTTP) | NAD + TTP ⇌ NADP + H+ + dTDP | cytosol | 2.7.1.23 | 1350467_._3_._peg_._2519 | -
methionyl aminopeptidase | H2O + gly-pro-L → Glycine + L-Proline | cytosol | - | (1350467_._3_._peg_._1935 or 1350467_._3_._peg_._2019) or 1350467_._3_._peg_._399 | -
lactate oxidation | L-Lactate + Ubiquinone-8 → Pyruvate + Ubiquinol-8 | cytosol | 1.1.2.3 | 1350467_._3_._peg_._2585 or 1350467_._3_._peg_._937 | -
2-Acetolactate pyruvate-lyase (carboxylating) | TPP + ALCTT ⇌ Pyruvate + 2-Hydroxyethyl-ThPP | cytosol | 2.2.1.6 | 1350467_._3_._peg_._970 | -
isopentadecanoyl-Diacylglycerol kinase | ATP + 1,2-Diisopentadecanoyl-sn-glycerol ⇌ ADP + 1,2-diisopentadecanoyl-sn-glycerol 3-phosphate | cytosol | 2.7.1.107 | 1350467_._3_._peg_._139 | -
isopentadecanoyl-phosphatidate cytidylyltransferase | CTP + 1,2-diisopentadecanoyl-sn-glycerol 3-phosphate ⇌ PPi + H+ + CDP-1,2-diisopentadecanoylglycerol | cytosol | 2.7.7.41 | 1350467_._3_._peg_._86 | -
Biuret amidohydrolase | H2O + H+ + Biuret ⇌ CO2 + NH3 + Urea | cytosol | 3.5.1.84 | 1350467_._3_._peg_._1952 or 1350467_._3_._peg_._2580 | -
diacylglycerol kinase (n-C18:1) | ATP + 1,2-Diacyl-sn-glycerol dioctadec-11-enoyl ⇌ ADP + 1,2-dioctadec-11-enoyl-sn-glycerol 3-phosphate | cytosol | 2.7.1.107 | 1350467_._3_._peg_._139 | -
CDP-diacylglycerol synthetase (n-C18:1) | CTP + 1,2-dioctadec-11-enoyl-sn-glycerol 3-phosphate ⇌ PPi + H+ + CDP-1,2-dioctadec-11-enoylglycerol | cytosol | 2.7.7.41 | 1350467_._3_._peg_._86 | -
diacylglycerol kinase (n-C16:0) | ATP + 1,2-Diacyl-sn-glycerol dihexadecanoyl ⇌ ADP + 1,2-dihexadecanoyl-sn-glycerol 3-phosphate | cytosol | 2.7.1.107 | 1350467_._3_._peg_._139 | -
CDP-diacylglycerol synthetase (n-C16:0) | CTP + 1,2-dihexadecanoyl-sn-glycerol 3-phosphate ⇌ PPi + H+ + CDP-1,2-dihexadecanoylglycerol | cytosol | 2.7.7.41 | 1350467_._3_._peg_._86 | -
14-methyl-trans-pentadec-2-enoyl-ACP:NAD+ oxidoreductase (A-specific) | NADH + H+ + 14-methyl-trans-pentadec-2-enoyl-ACP → NAD + 14-methyl-pentadecanoyl-ACP | cytosol | 1.3.1.0 | 1350467_._3_._peg_._341 | -
Undecaprenyl-diphospho-N-acetylmuramoyl-(N-acetylglucosamine)- | ATP + NH3 + Undecaprenyl-diphospho-N-acetylmuramoyl-(N-acetylglucosamine)-L-alanyl-D-glutamyl-L-lysyl-D-alanyl-D-alanine → ADP + Phosphate + H+ + Undecaprenyl-diphospho-N-acetylmuramoyl-(N-acetylglucosamine)-L-alanyl-D-glutaminyl-L-lysyl-D-alanyl-D-alanine | cytosol | 6.3.1.2 | 1350467_._3_._peg_._407 | -
10-methyl-trans-undec-2-enoyl-ACP:NAD+ oxidoreductase (A-specific) | NADH + H+ + 10-methyl-trans-undec-2-enoyl-ACP → NAD + 10-methyl-undecanoyl-ACP | cytosol | 1.3.1.0 | 1350467_._3_._peg_._341 | -
10-methyl-undecanoyl-ACP:malonyl-[acyl-carrier-protein] C-acyltransferase (decarboxylating) | Malonyl-acyl-carrierprotein- + 10-methyl-undecanoyl-ACP → CO2 + ACP + 12-methyl-3-oxo-tridecanoyl-ACP | cytosol | 2.3.1.0 | 1350467_._3_._peg_._347 and 1350467_._3_._peg_._351 | -
6-methyl-trans-hept-2-enoyl-ACP:NAD+ oxidoreductase (A-specific) | NADH + H+ + 6-methyl-trans-hept-2-enoyl-ACP → NAD + 6-methyl-heptanoyl-ACP | cytosol | 1.3.1.0 | 1350467_._3_._peg_._341 | -
6-methyl-heptanoyl-ACP:malonyl-[acyl-carrier-protein] C-acyltransferase (decarboxylating) | Malonyl-acyl-carrierprotein- + 6-methyl-heptanoyl-ACP → CO2 + ACP + 8-methyl-3-oxo-nonanoyl-ACP | cytosol | 2.3.1.0 | 1350467_._3_._peg_._347 and 1350467_._3_._peg_._351 | -
guanylate kinase (GMP:dATP) | H+ + dATP + GMP ⇌ GDP + dADP | cytosol | - | 1350467_._3_._peg_._385 | -
rxn03282 | NAD + 5beta-Cholestane-3alpha,7alpha,26-triol ⇌ NADH + H+ + 3alpha,7alpha-Dihydroxy-5beta-cholestan-26-al | cytosol | 1.1.1.1 | 1350467_._3_._peg_._1217 or 1350467_._3_._peg_._1373 or 1350467_._3_._peg_._1590 or 1350467_._3_._peg_._1727 or 1350467_._3_._peg_._282 or 1350467_._3_._peg_._435 | -
Isomaltose 6-alpha-D-glucanohydrolase | H2O + Brachiose → 2 D-Glucose | cytosol | 3.2.1.10 | 1350467_._3_._peg_._1684 | -
RNA transcription | → RNA transcription | cytosol | - | 1350467_._3_._peg_._145 and 1350467_._3_._peg_._1484 and 1350467_._3_._peg_._1485 and 1350467_._3_._peg_._1522 and 1350467_._3_._peg_._2247 and 1350467_._3_._peg_._2248 and 1350467_._3_._peg_._2279 and 1350467_._3_._peg_._368 and 1350467_._3_._peg_._92 | -
N-Methylhexanamide amidohydrolase | H2O + N-Methylhexanamide ⇌ Methanamine + Hexanoate | cytosol | 3.5.1.39 | 1350467_._3_._peg_._636 | -
alpha-D-Hexose 1-phosphate 1,6-phosphomutase | alpha-D-Hexose 1-phosphate ⇌ alpha-D-Hexose 6-phosphate | cytosol | 5.4.2.2 | 1350467_._3_._peg_._2015 or 1350467_._3_._peg_._2417 | -
aldehyde dehydrogenase (aminoacetaldehyde, NAD) | H2O + NAD + Aminoacetaldehyde → NADH + Glycine + 2 H+ | cytosol | - | 1350467_._3_._peg_._1399 | -
aminopeptidase | H2O + Ala-Leu → L-Alanine + L-Leucine | cytosol | 3.4.13.18 | (1350467_._3_._peg_._1935 or 1350467_._3_._peg_._2019) or 1350467_._3_._peg_._399 | -
isotetradecanoyl-lipoteichoic acid synthesis (n=24), linked, unsubstituted | 24 CDPglycerol + Diglucosyl-1,2 diisotetradecanoylglycerol ⇌ 24 CMP + 24 H+ + Isotetradecanoyllipoteichoic acid (n=24), linked, unsubstituted | cytosol | 2.7.8.12 | 1350467_._3_._peg_._1093 or 1350467_._3_._peg_._130 | -
isotetradecanoyl-lipoteichoic acid synthesis (n=24), unlinked, D-alanine substituted | 24 ATP + 24 D-Alanine + Isotetradecanoyllipoteichoic acid (n=24), linked, unsubstituted → 24 PPi + 24 AMP + 48 H+ + Isotetradecanoyllipoteichoic acid (n=24), linked, D-alanine substituted | cytosol | - | 1350467_._3_._peg_._107 | -
isotetradecanoyl-lipoteichoic acid synthesis (n=24), linked, glucose substituted | 24 UDP-glucose + Isotetradecanoyllipoteichoic acid (n=24), linked, unsubstituted ⇌ 24 UDP + Isotetradecanoyllipoteichoic acid (n=24), linked, glucose substituted | cytosol | 2.4.1.52 | 1350467_._3_._peg_._2522 or 1350467_._3_._peg_._2523 or 1350467_._3_._peg_._2524 or 1350467_._3_._peg_._2526 or 1350467_._3_._peg_._2527 | -
3',5'-Cyclic-nucleotide 5'-nucleotidohydrolase | H2O + 3',5'-Cyclic nucleotide ⇌ Nucleoside 5'-phosphate | cytosol | 3.1.4.17 | 1350467_._3_._peg_._1844 | -
Secondary_alcohol:NAD+ oxidoreductase | NAD + Secondary alcohol ⇌ NADH + H+ + Ketone | cytosol | 1.1.1.1 | 1350467_._3_._peg_._1217 or 1350467_._3_._peg_._1373 or 1350467_._3_._peg_._1590 or 1350467_._3_._peg_._1727 or 1350467_._3_._peg_._282 or 1350467_._3_._peg_._435 | -
Protein biosynthesis | → Protein biosynthesis | cytosol | - | (1350467_._3_._peg_._1037 or 1350467_._3_._peg_._1641) and (1350467_._3_._peg_._1419 or 1350467_._3_._peg_._882) and 1350467_._3_._peg_._1010 and 1350467_._3_._peg_._1017 and 1350467_._3_._peg_._1111 and 1350467_._3_._peg_._124 and 1350467_._3_._peg_._125 and 1350467_._3_._peg_._133 and 1350467_._3_._peg_._142 and 1350467_._3_._peg_._1427 and 1350467_._3_._peg_._143 and 1350467_._3_._peg_._1499 and 1350467_._3_._peg_._1510 and 1350467_._3_._peg_._1512 and 1350467_._3_._peg_._1924 and 1350467_._3_._peg_._2243 and 1350467_._3_._peg_._2250 and 1350467_._3_._peg_._2251 and 1350467_._3_._peg_._2254 and 1350467_._3_._peg_._2255 and 1350467_._3_._peg_._2256 and 1350467_._3_._peg_._2257 and 1350467_._3_._peg_._2258 and 1350467_._3_._peg_._2259 and 1350467_._3_._peg_._2260 and 1350467_._3_._peg_._2261 and 1350467_._3_._peg_._2262 and 1350467_._3_._peg_._2263 and 1350467_._3_._peg_._2264 and 1350467_._3_._peg_._2265 and 1350467_._3_._peg_._2266 and 1350467_._3_._peg_._2267 and 1350467_._3_._peg_._2268 and 1350467_._3_._peg_._2269 and 1350467_._3_._peg_._2270 and 1350467_._3_._peg_._2271 and 1350467_._3_._peg_._2272 and 1350467_._3_._peg_._2273 and 1350467_._3_._peg_._2277 and 1350467_._3_._peg_._2278 and 1350467_._3_._peg_._2280 and 1350467_._3_._peg_._2285 and 1350467_._3_._peg_._2286 and 1350467_._3_._peg_._2329 and 1350467_._3_._peg_._2330 and 1350467_._3_._peg_._2331 and 1350467_._3_._peg_._2499 and 1350467_._3_._peg_._2549 and 1350467_._3_._peg_._2601 and 1350467_._3_._peg_._2602 and 1350467_._3_._peg_._355 and 1350467_._3_._peg_._359 and 1350467_._3_._peg_._374 and 1350467_._3_._peg_._381 and 1350467_._3_._peg_._400 and 1350467_._3_._peg_._402 and 1350467_._3_._peg_._425 and 1350467_._3_._peg_._426 and 1350467_._3_._peg_._439 and 1350467_._3_._peg_._450 and 1350467_._3_._peg_._451 and 1350467_._3_._peg_._453 and 1350467_._3_._peg_._480 and 1350467_._3_._peg_._621 and 1350467_._3_._peg_._651 and 1350467_._3_._peg_._657 and 1350467_._3_._peg_._80 and 1350467_._3_._peg_._872 and 1350467_._3_._peg_._873 and 1350467_._3_._peg_._881 and 1350467_._3_._peg_._929 and 1350467_._3_._peg_._966 | -
aldehyde dehydrogenase (glyoxylate, NAD) | H2O + NAD + Glyoxalate ⇌ NADH + 2 H+ + Oxalate | cytosol | - | 1350467_._3_._peg_._1399 | -
isohexadecanoyl-Diacylglycerol kinase | ATP + 1,2-Diisohexadecanoyl-sn-glycerol ⇌ ADP + 1,2-diisohexadecanoyl-sn-glycerol 3-phosphate | cytosol | 2.7.1.107 | 1350467_._3_._peg_._139 | -
isohexadecanoyl-phosphatidate cytidylyltransferase | CTP + 1,2-diisohexadecanoyl-sn-glycerol 3-phosphate ⇌ PPi + H+ + CDP-1,2-diisohexadecanoylglycerol | cytosol | 2.7.7.41 | 1350467_._3_._peg_._86 | -
Maltodextrin glucosidase (dextrin) | 5 H2O + Dextrin → 6 D-Glucose | cytosol | - | 1350467_._3_._peg_._1684 | -
UDPglucosamine 4-epimerase | UDP-glucosamine ⇌ UDP-galactosamine | cytosol | 5.1.3.16 | 1350467_._3_._peg_._2041 or 1350467_._3_._peg_._2302 | -
Arbutin 6-phosphate glucohydrolase | H2O + Arbutin-6P ⇌ D-glucose-6-phosphate + Quinol | cytosol | 3.2.1.86 | 1350467_._3_._peg_._999 | -
trehalose 6-phosphate:phosphate b-D-glucosyltransferase | Phosphate + Trehalose 6-phosphate ⇌ D-glucose-6-phosphate + beta-D-Glucose 1-phosphate | cytosol | 2.4.1.216 | 1350467_._3_._peg_._2418 | -
6-phospho-beta-glucosidase | H2O + Salicin-6P → D-glucose-6-phosphate + Saligenin | cytosol | - | 1350467_._3_._peg_._999 | -
citrate oxaloacetate-lyase (forming acetate from the pro-S carboxymethyl group of citrate) | Citrate ⇌ Acetate + Oxaloacetate | cytosol | 4.1.3.6 | 1350467_._3_._peg_._1066 or 1350467_._3_._peg_._1065 or 1350467_._3_._peg_._1067 | -
ATP:erythritol 4-phosphotransferase | ATP + Phycite ⇌ ADP + D-Erythritol 4-phosphate | cytosol | 2.7.1.27 | 1350467_._3_._peg_._1239 or 1350467_._3_._peg_._311 | -
3-Oxooctodecanoyl-ACP:malonyl-[acyl-carrier-protein] C-acyltransferase (decarboxylating) | hexadecanoyl-acp + Malonyl-acyl-carrierprotein- → CO2 + ACP + 3-Oxooctodecanoyl-ACP | cytosol | 2.3.1.0 | 1350467_._3_._peg_._347 and 1350467_._3_._peg_._351 | -
rxn04132 | H2O + 5-Hydroxyisourate → CO2 + H+ + (R)-Allantoin | cytosol | - | - | -
L-Lactate dehydrogenase (menaquinone) | L-Lactate + Menaquinone 8 → Pyruvate + Menaquinol 8 | cytosol | 1.1.2.3 | 1350467_._3_._peg_._2585 or 1350467_._3_._peg_._937 | -
ATP:viomycin O-phosphotransferase | ATP + Viomycin ⇌ ADP + H+ + O-Phosphoviomycin | cytosol | 2.7.1.103 | 1350467_._3_._peg_._139 | -
anteisopentadecanoyl-Diacylglycerol kinase | ATP + 1,2-Dianteisopentadecanoyl-sn-glycerol ⇌ ADP + 1,2-dianteisopentadecanoyl-sn-glycerol 3-phosphate | cytosol | 2.7.1.107 | 1350467_._3_._peg_._139 | -
anteisopentadecanoyl-phosphatidate cytidylyltransferase | CTP + 1,2-dianteisopentadecanoyl-sn-glycerol 3-phosphate ⇌ PPi + H+ + CDP-1,2-dianteisopentadecanoylglycerol | cytosol | 2.7.7.41 | 1350467_._3_._peg_._86 | -
Se-Adenosylselenohomocysteine hydrolase | H2O + Se-Adenosylselenohomocysteine ⇌ Adenosine + Selenohomocysteine | cytosol | 3.3.1.1 | 1350467_._3_._peg_._337 | -
anteisopentadecanoyl-lipoteichoic acid synthesis (n=24), linked, unsubstituted | 24 CDPglycerol + Diglucosyl-1,2 dianteisopentadecanoylglycerol ⇌ 24 CMP + 24 H+ + Anteisopentadecanoyllipoteichoic acid (n=24), linked, unsubstituted | cytosol | 2.7.8.12 | 1350467_._3_._peg_._1093 or 1350467_._3_._peg_._130 | -
anteisopentadecanoyl-lipoteichoic acid synthesis (n=24), linked, glucose substituted | 24 UDP-glucose + Anteisopentadecanoyllipoteichoic acid (n=24), linked, unsubstituted ⇌ 24 UDP + Anteisopentadecanoyllipoteichoic acid (n=24), linked, glucose substituted | cytosol | 2.4.1.52 | 1350467_._3_._peg_._2522 or 1350467_._3_._peg_._2523 or 1350467_._3_._peg_._2524 or 1350467_._3_._peg_._2526 or 1350467_._3_._peg_._2527 | -
anteisopentadecanoyl-lipoteichoic acid synthesis (n=24), unlinked, D-alanine substituted | 24 ATP + 24 D-Alanine + Anteisopentadecanoyllipoteichoic acid (n=24), linked, unsubstituted → 24 PPi + 24 AMP + 47 H+ + Anteisopentadecanoyllipoteichoic acid (n=24), linked, D-alanine substituted | cytosol | - | 1350467_._3_._peg_._107 | -
ATP:protein-L-histidine N(pi)-phosphotransferase | ATP + Protein histidine ⇌ ADP + H+ + Protein N-pros-phosphohistidine | cytosol | 2.7.13.1 | 1350467_._3_._peg_._1358 or 1350467_._3_._peg_._583 | -
rxn06750 | CMP-N-acetylneuraminate + GM2 ⇌ CMP + H+ + GD2 | cytosol | 2.4.99.8 | 1350467_._3_._peg_._392 | -
PPTT | Isopentenyldiphosphate + pendp → PPi + H+ + all-trans-Hexaprenyl diphosphate | cytosol | 2.5.1.-, 2.5.1.33 | 1350467_._3_._peg_._2322 | -
trans-hexaprenyltranstransferase | Isopentenyldiphosphate + all-trans-Hexaprenyl diphosphate → PPi + H+ + all-trans-Heptaprenyl diphosphate | cytosol | 2.5.1.-, 2.5.1.30 | 1350467_._3_._peg_._2322 | -
rxn12008 | Isopentenyldiphosphate + all-trans-Heptaprenyl diphosphate → PPi + H+ + Farnesylfarnesylgeraniol | cytosol | 2.5.1.- | - | -
4-methyl-trans-pent-2-enoyl-ACP:NAD+ oxidoreductase (A-specific) | NADH + H+ + 4-methyl-trans-pent-2-enoyl-ACP → NAD + 4-methyl-pentanoyl-ACP | cytosol | 1.3.1.0 | 1350467_._3_._peg_._341 | -
4-methyl-pentanoyl-ACP:malonyl-[acyl-carrier-protein] C-acyltransferase (decarboxylating) | Malonyl-acyl-carrierprotein- + 4-methyl-pentanoyl-ACP → CO2 + ACP + 6-methyl-3-oxo-heptanoyl-ACP | cytosol | 2.3.1.0 | 1350467_._3_._peg_._347 and 1350467_._3_._peg_._351 | -
12-methyl-trans-tridec-2-enoyl-ACP:NAD+ oxidoreductase (A-specific) | NADH + H+ + 12-methyl-trans-tridec-2-enoyl-ACP → NAD + 12-methyl-tridecanoyl-ACP | cytosol | 1.3.1.0 | 1350467_._3_._peg_._341 | -
12-methyl-tridecanoyl-ACP:malonyl-[acyl-carrier-protein] C-acyltransferase (decarboxylating) | Malonyl-acyl-carrierprotein- + 12-methyl-tridecanoyl-ACP → CO2 + ACP + 14-methyl-3-oxo-pentadecanoyl-ACP | cytosol | 2.3.1.0 | 1350467_._3_._peg_._347 and 1350467_._3_._peg_._351 | -
[Protein]-L-serine epimerase | Protein serine ⇌ [Protein]-D-serine | cytosol | 5.1.1.16 | 1350467_._3_._peg_._612 | -
ADP:D-ribose-5-phosphate adenylyltransferase | ADP + ribose-5-phosphate ⇌ Phosphate + ADPribose | cytosol | 2.7.7.35 | 1350467_._3_._peg_._2388 | -
isopentadecanoyl-lipoteichoic acid synthesis (n=24), linked, unsubstituted | 24 CDPglycerol + Diglucosyl-1,2 diisopentadecanoylglycerol ⇌ 24 CMP + 24 H+ + Isopentadecanoyllipoteichoic acid (n=24), linked, unsubstituted | cytosol | 2.7.8.12 | 1350467_._3_._peg_._1093 or 1350467_._3_._peg_._130 | -
isopentadecanoyl-lipoteichoic acid synthesis (n=24), linked, glucose substituted | 24 UDP-glucose + Isopentadecanoyllipoteichoic acid (n=24), linked, unsubstituted ⇌ 24 UDP + Isopentadecanoyllipoteichoic acid (n=24), linked, glucose substituted | cytosol | 2.4.1.52 | 1350467_._3_._peg_._2522 or 1350467_._3_._peg_._2523 or 1350467_._3_._peg_._2524 or 1350467_._3_._peg_._2526 or 1350467_._3_._peg_._2527 | -
isopentadecanoyl-lipoteichoic acid synthesis (n=24), unlinked, D-alanine substituted | 24 ATP + 24 D-Alanine + Isopentadecanoyllipoteichoic acid (n=24), linked, unsubstituted → 24 PPi + 24 AMP + 48 H+ + Isopentadecanoyllipoteichoic acid (n=24), linked, D-alanine substituted | cytosol | - | 1350467_._3_._peg_._107 | -
CMP-N-acetylneuraminate:alpha-N-acetylneuraminyl-2,3-beta-D-galactoside alpha-2,8-N-acetylneuraminyltransferase | CMP-N-acetylneuraminate + alpha-N-Acetylneuraminyl-2,3-beta-D-galactosyl-R ⇌ CMP + H+ + alpha-N-Acetylneuraminyl-2,8-alpha-N-acetylneuraminyl-2,3-beta-D- galactosyl-R | cytosol | 2.4.99.8 | 1350467_._3_._peg_._392 | -
Lysolecithin 2,3-acylmutase | 3-Lysolecithin ⇌ 2-Lysolecithin | cytosol | 5.4.1.1 | 1350467_._3_._peg_._774 | -
3-Hydroxy-2-methylpropanoate:NAD+ oxidoreductase | NAD + 3-Hydroxyisobutyrate ⇌ NADH + H+ + 3-Oxo-2-methylpropanoate | cytosol | 1.1.1.31 | 1350467_._3_._peg_._863 | -
Dihydrolipoamide:NAD+ oxidoreductase | NAD + Dihydrolipoamide ⇌ NADH + H+ + Lipoamide | cytosol | 1.8.1.4 | 1350467_._3_._peg_._2584 | -
diacylglycerol kinase (n-C12:0) | ATP + 1,2-Diacyl-sn-glycerol didodecanoyl ⇌ ADP + 1,2-didodecanoyl-sn-glycerol 3-phosphate | cytosol | 2.7.1.107 | 1350467_._3_._peg_._139 | -
CDP-diacylglycerol synthetase (n-C12:0) | CTP + 1,2-didodecanoyl-sn-glycerol 3-phosphate ⇌ PPi + H+ + CDP-1,2-didodecanoylglycerol | cytosol | 2.7.7.41 | 1350467_._3_._peg_._86 | -
6-phospho-beta-D-glucosyl-(1->4)-D-glucose 6-phosphoglucohydrolase | H2O + cellobiose 6-phoshate → D-Glucose + D-glucose-6-phosphate | cytosol | 3.2.1.86 | 1350467_._3_._peg_._999 or 1350467_._3_._peg_._999 | -
8-methyl-trans-non-2-enoyl-ACP:NAD+ oxidoreductase (A-specific) | NADH + H+ + 8-methyl-trans-non-2-enoyl-ACP → NAD + 8-methyl-nonanoyl-ACP | cytosol | 1.3.1.0 | 1350467_._3_._peg_._341 | -
8-methyl-nonanoyl-ACP:malonyl-[acyl-carrier-protein] C-acyltransferase (decarboxylating) | Malonyl-acyl-carrierprotein- + 8-methyl-nonanoyl-ACP → CO2 + ACP + 10-methyl-3-oxo-undecanoyl-ACP | cytosol | 2.3.1.0 | 1350467_._3_._peg_._347 and 1350467_._3_._peg_._351 | -
myristoyl-lipoteichoic acid synthesis (n=24), linked, unsubstituted | 24 CDPglycerol + Diglucosyl-1,2 dimyristoylglycerol ⇌ 24 CMP + 24 H+ + Myristoyllipoteichoic acid (n=24), linked, unsubstituted | cytosol | 2.7.8.12 | 1350467_._3_._peg_._1093 or 1350467_._3_._peg_._130 | -
myristoyl-lipoteichoic acid synthesis (n=24), unlinked, D-alanine substituted | 24 ATP + 24 D-Alanine + Myristoyllipoteichoic acid (n=24), linked, unsubstituted → 24 PPi + 24 AMP + 50 H+ + Myristoyllipoteichoic acid (n=24), linked, D-alanine substituted | cytosol | - | 1350467_._3_._peg_._107 | -
myristoyl-lipoteichoic acid synthesis (n=24), linked, glucose substituted | 24 UDP-glucose + Myristoyllipoteichoic acid (n=24), linked, unsubstituted ⇌ 24 UDP + Myristoyllipoteichoic acid (n=24), linked, glucose substituted | cytosol | 2.4.1.52 | 1350467_._3_._peg_._2522 or 1350467_._3_._peg_._2523 or 1350467_._3_._peg_._2524 or 1350467_._3_._peg_._2526 or 1350467_._3_._peg_._2527 | -
Undecaprenyl-diphospho-N-acetylmuramoyl-(N-acetylglucosamine)- | ATP + NH3 + Undecaprenyl-diphospho-N-acetylmuramoyl--N-acetylglucosamine-L-ala-D-glu-meso-2-6-diaminopimeloyl-D-ala-D-ala → ADP + Phosphate + H+ + Undecaprenyl-diphospho-N-acetylmuramoyl-(N-acetylglucosamine)-L-alanyl-D-glutaminyl-meso-2,6-diaminopimeloyl-D-alanyl-D-alanine | cytosol | 6.3.1.2 | 1350467_._3_._peg_._407 | -
CDP-glycerol:poly(glycerophosphate) glycerophosphotransferase | 45 CDPglycerol + N-Acetyl-beta-D-mannosaminyl-1,4-N-acetyl-D- glucosaminyldiphosphoundecaprenol ⇌ 45 CMP + 45 H+ + Prenol-45n teichoic acid | cytosol | 2.7.8.12 | (1350467_._3_._peg_._1093 or 1350467_._3_._peg_._130) and 1350467_._3_._peg_._128 | -
Poly(glycerol-phosphate) alpha-glucosyltransferase | 45 UDP-glucose + Prenol-45n teichoic acid ⇌ 45 UDP + Prenol-45n teichoic acid-glucose substituted | cytosol | 2.4.1.52 | 1350467_._3_._peg_._2522 or 1350467_._3_._peg_._2523 or 1350467_._3_._peg_._2524 or 1350467_._3_._peg_._2526 or 1350467_._3_._peg_._2527 | -
D-alanine-poly(phosphoribitol) ligase | 45 ATP + 45 D-Alanine + Prenol-45n teichoic acid → 45 PPi + 45 AMP + 90 H+ + Prenol-45n teichoic acid-alanine substituted | cytosol | 6.1.1.13 | 1350467_._3_._peg_._104 and 1350467_._3_._peg_._105 and 1350467_._3_._peg_._107 | -
adenylate kinase (Inorganic triphosphate) | AMP + Triphosphate ⇌ ADP + PPi | cytosol | - | 1350467_._3_._peg_._2275 | -
rxn04133 | H2O + 5-Hydroxyisourate → CO2 + H+ + Allantoin | cytosol | - | - | -
palmitoyl-lipoteichoic acid synthesis (n=24), linked, unsubstituted | 24 CDPglycerol + Diglucosyl-1,2 dipalmitoylglycerol ⇌ 24 CMP + 24 H+ + Palmitoyllipoteichoic acid (n=24), linked, unsubstituted | cytosol | 2.7.8.12 | 1350467_._3_._peg_._1093 or 1350467_._3_._peg_._130 | -
palmitoyl-lipoteichoic acid synthesis (n=24), linked, glucose substituted | 24 UDP-glucose + Palmitoyllipoteichoic acid (n=24), linked, unsubstituted ⇌ 24 UDP + Palmitoyllipoteichoic acid (n=24), linked, glucose substituted | cytosol | 2.4.1.52 | 1350467_._3_._peg_._2522 or 1350467_._3_._peg_._2523 or 1350467_._3_._peg_._2524 or 1350467_._3_._peg_._2526 or 1350467_._3_._peg_._2527 | -
palmitoyl-lipoteichoic acid synthesis (n=24), unlinked, D-alanine substituted | 24 ATP + 24 D-Alanine + Palmitoyllipoteichoic acid (n=24), linked, unsubstituted → 24 PPi + 24 AMP + 48 H+ + Palmitoyllipoteichoic acid (n=24), linked, D-alanine substituted | cytosol | - | 1350467_._3_._peg_._107 | -
hydrogen peroxide reductase (thioredoxin) | H2O2 + trdrd → 2 H2O + trdox | cytosol | 1.11.1.- | Thioredoxin or Thioredoxin | -
trans-Octodec-2-enoyl-ACP:NAD+ oxidoreductase (A-specific) | NADH + H+ + trans-Octodec-2-enoyl-ACP → NAD + Octodecanoyl-ACP | cytosol | 1.3.1.0 | 1350467_._3_._peg_._341 | -
isotetradecanoyl-Diacylglycerol kinase | ATP + 1,2-Diisotetradecanoyl-sn-glycerol ⇌ ADP + 1,2-diisotetradecanoyl-sn-glycerol 3-phosphate | cytosol | 2.7.1.107 | 1350467_._3_._peg_._139 | -
isotetradecanoyl-phosphatidate cytidylyltransferase | CTP + 1,2-diisotetradecanoyl-sn-glycerol 3-phosphate ⇌ PPi + H+ + CDP-1,2-diisotetradecanoylglycerol | cytosol | 2.7.7.41 | 1350467_._3_._peg_._86 | -
diacylglycerol kinase (n-C14:0) | ATP + 1,2-Diacyl-sn-glycerol ditetradecanoyl ⇌ ADP + 1,2-ditetradecanoyl-sn-glycerol 3-phosphate | cytosol | 2.7.1.107 | 1350467_._3_._peg_._139 | -
CDP-diacylglycerol synthetase (n-C14:0) | CTP + 1,2-ditetradecanoyl-sn-glycerol 3-phosphate ⇌ PPi + H+ + CDP-1,2-ditetradecanoylglycerol | cytosol | 2.7.7.41 | 1350467_._3_._peg_._86 | -
diacylglycerol kinase (n-C16:1) | ATP + 1,2-Diacyl-sn-glycerol dihexadec-9-enoyl ⇌ ADP + 1,2-dihexadec-9-enoyl-sn-glycerol 3-phosphate | cytosol | 2.7.1.107 | 1350467_._3_._peg_._139 | -
CDP-diacylglycerol synthetase (n-C16:1) | CTP + 1,2-dihexadec-9-enoyl-sn-glycerol 3-phosphate ⇌ PPi + H+ + CDP-1,2-dihexadec-9-enoylglycerol | cytosol | 2.7.7.41 | 1350467_._3_._peg_._86 | -
b-ketoacyl synthetase (palmitate, n-C16:0) | 6 H2O + 14 NADP + 8 CoA + 7 CO2 + Palmitate → 14 NADPH + Acetyl-CoA + 20 H+ + 7 Malonyl-CoA | cytosol | - | - | -
Acetyl-CoA:carbon-dioxide ligase (ADP-forming) | Acetyl-CoA + Carboxybiotin-carboxyl-carrier protein → Malonyl-CoA + Holo-[carboxylase] | cytosol | 6.4.1.2 | 1350467_._3_._peg_._342 and 1350467_._3_._peg_._343 | -
biotin-carboxyl-carrier-protein:carbon-dioxide ligase (ADP-forming) | ATP + H2CO3 + Holo-[carboxylase] ⇌ ADP + Phosphate + H+ + Carboxybiotin-carboxyl-carrier protein | cytosol | 6.3.4.14 | 1350467_._3_._peg_._344 and 1350467_._3_._peg_._346 | -
Acetyl-CoA:maltose O-acetyltransferase | Acetyl-CoA + Maltose → CoA + Acetyl-maltose | cytosol | 2.3.1.79 | 1350467_._3_._peg_._1207 or 1350467_._3_._peg_._2012 or 1350467_._3_._peg_._2213 | -
Adenosine 3',5'-bisphosphate 3'-phosphohydrolase | H2O + Adenosine 3-5-bisphosphate → Phosphate + AMP | cytosol | 3.1.3.7 | - | -
TECA4S | H2O + 30 UDP-glucose + 30 UDP-N-acetyl-D-galactosamine → 30 UDP + 30 H+ + 30 UMP + tcam | cytosol | - | - | -
(S)-2-methylbutanoyl-CoA:oxygen 2,3-oxidoreductase | 2 H2O + 2 Tiglyl-CoA → O2 + 2 2-Methylbutyryl-CoA | cytosol | 1.3.99.2 | - | -
2-octaprenylphenol hydroxylase | O2 + 2 2-Octaprenylphenol → 2 2-Octaprenyl-6-hydroxyphenol | cytosol | - | - | -
anteisoheptadecanoyl-UDP-glucosyltransferase (monoglucosyl) | UDP-glucose + 1,2-Dianteisoheptadecanoyl-sn-glycerol → UDP + Monoglucosyl-1,2 dianteisoheptadecanoylglycerol | cytosol | - | - | -
anteisoheptadecanoyl-UDP-glucosyltransferase (diglucosyl) | UDP-glucose + Monoglucosyl-1,2 dianteisoheptadecanoylglycerol → UDP + Diglucosyl-1,2 dianteisoheptadecanoylglycerol | cytosol | - | - | -
anteisoheptadecanoyl-lipoteichoic acid synthesis (n=24), linked, unsubstituted | 24 CDPglycerol + Diglucosyl-1,2 dianteisoheptadecanoylglycerol ⇌ 24 CMP + 24 H+ + Anteisoheptadecanoyllipoteichoic acid (n=24), linked, unsubstituted | cytosol | 2.7.8.12 | 1350467_._3_._peg_._1093 or 1350467_._3_._peg_._130 | -
anteisoheptadecanoyl-lipoteichoic acid synthesis (n=24), linked, glucose substituted | 24 UDP-glucose + Anteisoheptadecanoyllipoteichoic acid (n=24), linked, unsubstituted ⇌ 24 UDP + Anteisoheptadecanoyllipoteichoic acid (n=24), linked, glucose substituted | cytosol | 2.4.1.52 | 1350467_._3_._peg_._2522 or 1350467_._3_._peg_._2523 or 1350467_._3_._peg_._2524 or 1350467_._3_._peg_._2526 or 1350467_._3_._peg_._2527 | -
anteisoheptadecanoyl-lipoteichoic acid synthesis (n=24), unlinked, D-alanine substituted | 24 ATP + 24 D-Alanine + Anteisoheptadecanoyllipoteichoic acid (n=24), linked, unsubstituted → 24 PPi + 24 AMP + 48 H+ + Anteisoheptadecanoyllipoteichoic acid (n=24), linked, D-alanine substituted | cytosol | - | 1350467_._3_._peg_._107 | -
anteisoheptadecanoyl-lipoteichoic acid synthesis (n=24), linked, N-acetylglucosamine substituted | 24 UDP-N-acetylglucosamine + Anteisoheptadecanoyllipoteichoic acid (n=24), linked, unsubstituted → 24 UDP + Anteisoheptadecanoyllipoteichoic acid (n=24), linked, N-acetyl-D-glucosamine | cytosol | 2.7.8.- | - | -
Lysophospholipase L2 (2-acylglycerophosphoethanolamine, n-C18:0) | H+ + Glycerophosphoethanolamine + ocdca → H2O + 2-Acyl-sn-glycero-3-phosphoethanolamine (n-C18:0) | cytosol | 3.1.1.5 | - | -
Phospholipase A1 (phosphatidylethanolamine, n-C18:0) (periplasm) | H+ + ocdca + 2-Acyl-sn-glycero-3-phosphoethanolamine (n-C18:0) → H2O + phosphatidylethanolamine dioctadecanoyl | cytosol | 3.1.1.32 | - | -
Hydrogen sulfide oxidation | 2 O2 + H2S → Sulfate + H+ | cytosol | - | - | -
stearoyl-UDP-glucosyltransferase (monoglucosyl) | UDP-glucose + 1,2-Diacyl-sn-glycerol dioctadecanoyl → UDP + Monoglucosyl-1,2 distearoylglycerol | cytosol | - | - | -
stearoyl-UDP-glucosyltransferase (diglucosyl) | UDP-glucose + Monoglucosyl-1,2 distearoylglycerol → UDP + Diglucosyl-1,2 distearoylglycerol | cytosol | - | - | -
stearoyl-lipoteichoic acid synthesis (n=24), linked, unsubstituted | 24 CDPglycerol + Diglucosyl-1,2 distearoylglycerol ⇌ 24 CMP + 24 H+ + Stearoyllipoteichoic acid (n=24), linked, unsubstituted | cytosol | 2.7.8.12 | 1350467_._3_._peg_._1093 or 1350467_._3_._peg_._130 | -
stearoyl-lipoteichoic acid synthesis (n=24), linked, glucose substituted | 24 UDP-glucose + Stearoyllipoteichoic acid (n=24), linked, unsubstituted ⇌ 24 UDP + Stearoyllipoteichoic acid (n=24), linked, glucose substituted | cytosol | 2.4.1.52 | 1350467_._3_._peg_._2522 or 1350467_._3_._peg_._2523 or 1350467_._3_._peg_._2524 or 1350467_._3_._peg_._2526 or 1350467_._3_._peg_._2527 | -
stearoyl-lipoteichoic acid synthesis (n=24), unlinked, D-alanine substituted | 24 ATP + 24 D-Alanine + Stearoyllipoteichoic acid (n=24), linked, unsubstituted → 24 PPi + 24 AMP + 48 H+ + Stearoyllipoteichoic acid (n=24), linked, D-alanine substituted | cytosol | - | 1350467_._3_._peg_._107 | -
stearoyl-lipoteichoic acid synthesis (n=24), linked, N-acetylglucosamine substituted | 24 UDP-N-acetylglucosamine + Stearoyllipoteichoic acid (n=24), linked, unsubstituted → 24 UDP + Stearoyllipoteichoic acid (n=24), linked, N-acetyl-D-glucosamine | cytosol | 2.7.8.- | - | -
2-octaprenyl-6-methoxyphenol hydroxylase | O2 + 2-Octaprenyl-6-methoxyphenol → H2O + 2-Octaprenyl-6-methoxy-1,4-benzoquinone | cytosol | - | - | -
isoheptadecanoyl-UDP-glucosyltransferase (monoglucosyl) | UDP-glucose + 1,2-Diisoheptadecanoyl-sn-glycerol → UDP + Monoglucosyl-1,2 diisoheptadecanoylglycerol | cytosol | - | - | -
isoheptadecanoyl-UDP-glucosyltransferase (diglucosyl) | UDP-glucose + Monoglucosyl-1,2 diisoheptadecanoylglycerol → UDP + Diglucosyl-1,2 diisoheptadecanoylglycerol | cytosol | - | - | -
isoheptadecanoyl-lipoteichoic acid synthesis (n=24), linked, unsubstituted | 24 CDPglycerol + Diglucosyl-1,2 diisoheptadecanoylglycerol ⇌ 24 CMP + 24 H+ + Isoheptadecanoyllipoteichoic acid (n=24), linked, unsubstituted | cytosol | 2.7.8.12 | 1350467_._3_._peg_._1093 or 1350467_._3_._peg_._130 | -
isoheptadecanoyl-lipoteichoic acid synthesis (n=24), linked, glucose substituted | 24 UDP-glucose + Isoheptadecanoyllipoteichoic acid (n=24), linked, unsubstituted ⇌ 24 UDP + Isoheptadecanoyllipoteichoic acid (n=24), linked, glucose substituted | cytosol | 2.4.1.52 | 1350467_._3_._peg_._2522 or 1350467_._3_._peg_._2523 or 1350467_._3_._peg_._2524 or 1350467_._3_._peg_._2526 or 1350467_._3_._peg_._2527 | -
isoheptadecanoyl-lipoteichoic acid synthesis (n=24), unlinked, D-alanine substituted | 24 ATP + 24 D-Alanine + Isoheptadecanoyllipoteichoic acid (n=24), linked, unsubstituted → 24 PPi + 24 AMP + 48 H+ + Isoheptadecanoyllipoteichoic acid (n=24), linked, D-alanine substituted | cytosol | - | 1350467_._3_._peg_._107 | -
isoheptadecanoyl-lipoteichoic acid synthesis (n=24), linked, N-acetylglucosamine substituted | 24 UDP-N-acetylglucosamine + Isoheptadecanoyllipoteichoic acid (n=24), linked, unsubstituted → 24 UDP + Isoheptadecanoyllipoteichoic acid (n=24), linked, N-acetyl-D-glucosamine | cytosol | 2.7.8.- | - | -
Lysophospholipase L1 (2-acylglycerophosphoglycerol, n-C18:0) (periplasm) | H+ + ocdca + Glycerophosphoglycerol → H2O + 1-Acyl-sn-glycero-3-phosphoglycerol octadecanoyl | cytosol | 3.1.1.5 | - | -
Phospholipase A2 (phosphatidylglycerol, n-C18:0) (periplasm) | H+ + ocdca + 1-Acyl-sn-glycero-3-phosphoglycerol octadecanoyl → H2O + Phosphatidylglycerol dioctadecanoyl | cytosol | 3.1.1.4 | - | -
stearoyl-cardiolipin synthase | 2 Phosphatidylglycerol dioctadecanoyl → Glycerol + Stearoylcardiolipin (B. subtilis) | cytosol | - | - | -
S-Adenosyl-L-methionine:unsaturated-phospholipid methyltransferase (methenylating) | S-Adenosyl-L-methionine + Phospholipid olefinic fatty acid ⇌ S-Adenosyl-homocysteine + H+ + Phospholipid methylene fatty acid | cytosol | 2.1.1.16 | 1350467_._3_._peg_._2018 | -
S-adenosylmethione:2-demthylmenaquinone methyltransferase (menaquinone 7) | S-Adenosyl-homocysteine + H+ + Menaquinone 7 → S-Adenosyl-L-methionine + 2dmmq7 | cytosol | - | - | -
1,4-dihydroxy-2-naphthoate octaprenyltransferase | NADH + CO2 + PPi + H+ + 2dmmq7 → NAD + 1-4-Dihydroxy-2-naphthoate + all-trans-Heptaprenyl diphosphate | cytosol | - | - | -